One subsystem of 1095769.4 (emmamglass/ProbioticsAndWomensHealth), a genome-scale metabolic model of Noviherbaspirillum massiliense JC206: 27 reactions and 26 genes.
The model file names no subsystems; reactions are grouped by the subsystem or pathway that their identifiers have in BiGG, VMH, KEGG or MetaCyc, so a group may be only a fragment of its pathway.
Gene identifiers with a prefix, such as hee:hmeg3_07190, appear to be sequence matches in KEGG and can belong to other species.

1. Phosphatidylglycerophosphate phosphohydrolase, EC 3.1.3.27
   Phosphatidylglycerophosphate + H2O <-> Phosphate + Phosphatidylglycerol  (cytosol)
   Genes: hee:hmeg3_07190

2. cardiolipin synthase, EC 2.7.8.-
   2 Phosphatidylglycerol <-> Glycerol + Cardiolipin  (cytosol)
   Genes: nok:FAY22_16820 or metp:C1M51_09440 or xph:XppCFBP6546_13635 or nok:FAY22_14325 or ean:Eab7_1320

3. Cdp-Diacylglycerol:Phosphatidylglycerol 3-Phosphatidyltransferase, EC 2.7.8.-
   CDP-diacylglycerol + Phosphatidylglycerol <-> Cardiolipin + CMP + H+  (cytosol)
   Genes: nok:FAY22_05900

4. Phsophatidyl-L-serine carboxy-lyase, EC 4.1.1.65
   ps_BS + H+ <-> CO2 + Phosphatidylethanolamine  (cytosol)
   Genes: nok:FAY22_01755 or hht:F506_13945

5. Phosphatidylethanolamine 2-acylhydrolase, EC 3.1.1.4
   Phosphatidylethanolamine + H2O <-> L-2-Lysophosphatidylethanolamine + Carboxylic acid + H+  (cytosol)
   Genes: dpb:BABL1_gene_172 or masw:AM586_22535

6. L-2-Lysophosphatidylethanolamine aldehydohydrolase, EC 3.1.1.5
   L-1-Lysophosphatidylethanolamine + H2O <-> Glycerophosphoethanolamine + Carboxylic acid + H+  (cytosol)
   Genes: dal:Dalk_2094

7. 1-Acyl-sn-glycero-3-phosphoethanolamine aldehydohydrolase, EC 3.1.1.5
   L-2-Lysophosphatidylethanolamine + H2O <-> Carboxylic acid + H+ + Glycerophosphoethanolamine  (cytosol)
   Genes: dal:Dalk_2094

8. 2-Lysophosphatidylcholine Acylhydrolase, EC 3.1.1.5
   2-Lysolecithin + H2O <-> Carboxylic acid + H+ + Glycerophosphocholine  (cytosol)
   Genes: dal:Dalk_2094

9. Phosphatidylserine 1-acylhydrolase, EC 3.1.1.32
   H2O + ps_BS <-> 2-Acyl-sn-glycero-3-phosphoserine + Carboxylic acid + H+  (cytosol)
   Genes: masw:AM586_22535

10. Phosphatidylethanolamine 1-acylhydrolase, EC 3.1.1.32
   H2O + Phosphatidylethanolamine <-> Carboxylic acid + H+ + L-1-Lysophosphatidylethanolamine  (cytosol)
   Genes: masw:AM586_22535

11. 2-Acyl-sn-glycero-3-phosphocholine acylhydrolase, EC 3.1.1.5
   3-Lysolecithin + H2O <-> Glycerophosphocholine + Fatty acid + H+  (cytosol)
   Genes: dal:Dalk_2094

12. Sn-Glycero-3-Phosphocholine Glycerophosphohydrolase, EC 3.1.4.2, 3.1.4.46
   H2O + Glycerophosphocholine -> Choline + H+ + Glycerol-3-phosphate  (cytosol)
   Genes: mms:mma_0582

13. RXN-6841, EC 1.1.5.3, 1.1.99.5
   FAD + Glycerol-3-phosphate <-> Glycerone-phosphate + FADH2  (cytosol)
   Genes: ccl:Clocl_3405 or acu:Atc_0872 or nok:FAY22_13795 or aoa:dqs_0707 or nok:FAY22_18970 or metu:GNH96_04090

14. 1.1.1.8-RXN, EC 1.1.1.94
   NAD + Glycerol-3-phosphate <-> NADH + H+ + Glycerone-phosphate  (cytosol)
   Genes: nok:FAY22_15020

15. Glycerol-3-Phosphate Dehydrogenase (Nad(P)+)-(Nadp), EC 1.1.1.94
   NADP + Glycerol-3-phosphate <-> NADPH + H+ + Glycerone-phosphate  (cytosol)
   Genes: nok:FAY22_15020

16. Phosphatidylcholine phosphatidohydrolase, EC 3.1.4.4
   H2O + Lecithin <-> H+ + Choline + 1,2-diacyl-sn-glycerol 3-phosphate  (cytosol)
   Genes: nok:FAY22_02820 or nok:FAY22_18905 or ppul:RO07_21795

17. CTP:phosphatidate cytidyltransferase, EC 2.7.7.41
   CTP + 1,2-diacyl-sn-glycerol 3-phosphate <-> CDP-diacylglycerol + PPi  (cytosol)
   Genes: nok:FAY22_06315

18. Phosphatidylethanolamine phosphatidohydrolase, EC 3.1.4.4
   H2O + Phosphatidylethanolamine <-> H+ + Aminoethanol + 1,2-diacyl-sn-glycerol 3-phosphate  (cytosol)
   Genes: nok:FAY22_02820 or nok:FAY22_18905 or ppul:RO07_21795

19. Phosphatidylcholine 2-acylhydrolase, EC 3.1.1.4
   Lecithin + H2O <-> H+ + 2-Lysolecithin + Fatty acid  (cytosol)
   Genes: dpb:BABL1_gene_172 or masw:AM586_22535

20. Phosphatidylcholine 1-acylhydrolase, EC 3.1.1.32
   H2O + Lecithin <-> H+ + 3-Lysolecithin + Fatty acid  (cytosol)
   Genes: masw:AM586_22535

21. Glycerophosphodiester phosphodiesterase (Glycerophosphoethanolamine), EC 3.1.4.2, 3.1.4.46
   H2O + Glycerophosphoethanolamine -> Glycerol-3-phosphate + Aminoethanol + H+  (cytosol)
   Genes: mms:mma_0582

22. S-Adenosyl-L-methionine:phosphatidylethanolamine N-methyltransferase, EC 2.1.1.17
   S-Adenosyl-L-methionine + Phosphatidylethanolamine <-> Phosphatidyl-N-methylethanolamine + S-Adenosyl-homocysteine + H+  (cytosol)
   Genes: abac:LuPra_03024

23. S-Adenosyl-L-Methionine:Phosphodimethylethanolamine N-Methyltransferase, EC 2.1.1.103
   Phosphocholine + S-Adenosyl-homocysteine + H+ -> S-Adenosyl-L-methionine + Phosphodimethylethanolamine  (cytosol)
   Genes: bgp:BGL_2c23470

24. S-Adenosyl-L-Methionine:Methylethanolamine Phosphate N-Methyltransferase, EC 2.1.1.103
   N-Methylethanolamine phosphate + S-Adenosyl-L-methionine -> Phosphodimethylethanolamine + S-Adenosyl-homocysteine + H+  (cytosol)
   Genes: bgp:BGL_2c23470

25. Phosphoethanolamine N-methyltransferase, EC 2.1.1.103
   Phosphoethanolamine + S-Adenosyl-L-methionine <-> S-Adenosyl-homocysteine + H+ + N-Methylethanolamine phosphate  (cytosol)
   Genes: bgp:BGL_2c23470

26. S-Adenosyl-L-Methionine:Phosphatidyl-N-Dimethylethanolamine N-Methyltransferase, EC 2.1.1.71
   Phosphatidyl-N-dimethylethanolamine + S-Adenosyl-L-methionine <-> S-Adenosyl-homocysteine + H+ + Lecithin  (cytosol)
   Genes: abac:LuPra_03024

27. Phosphatidyl-N-Methylethanolamine N-Methyltransferase, EC 2.1.1.71
   S-Adenosyl-L-methionine + Phosphatidyl-N-methylethanolamine <-> S-Adenosyl-homocysteine + H+ + Phosphatidyl-N-dimethylethanolamine  (cytosol)
   Genes: abac:LuPra_03024

Genes: dal:Dalk_2094, nok:FAY22_16820, metp:C1M51_09440, xph:XppCFBP6546_13635, nok:FAY22_14325, ean:Eab7_1320, mms:mma_0582, hee:hmeg3_07190, nok:FAY22_06315, dpb:BABL1_gene_172, masw:AM586_22535, bgp:BGL_2c23470, ccl:Clocl_3405, acu:Atc_0872, nok:FAY22_13795, aoa:dqs_0707, nok:FAY22_18970, metu:GNH96_04090, nok:FAY22_01755, hht:F506_13945, nok:FAY22_15020, abac:LuPra_03024, nok:FAY22_05900, nok:FAY22_02820, nok:FAY22_18905, ppul:RO07_21795

Subsystem: Glycerophospholipid metabolism